Methionine Metabolism in an organism or community that the file does not name
Subsystem of SRR9205668.asm1 (Gibbons-Lab/2021_microbiome_course_data), a genome-scale metabolic model of an organism or community that the file does not name. It holds 23 reactions and 12 genes.
The model file names no subsystems; reactions are grouped by the subsystem or pathway that their identifiers have in BiGG, VMH, KEGG or MetaCyc, so a group may be only a fragment of its pathway.

- Acetyl-CoA + L-Homoserine => O Acetyl L homoserine + CoA in the cytosol. Homoserine O trans acetylase (EC 2.3.1.31), encoded by k141_57_125 or k141_57_126.
- O Acetyl L homoserine + Methanethiol => Acetate + H+ + L-Methionine in the cytosol. O acetylhomoserine  thiol  lyase (EC 2.5.1.49), encoded by k141_57_125 or (k141_21_122 and k141_57_125).
- Acetate + H+ + L-Homocysteine + Sulfite + Oxidized thioredoxin => O Acetyl L homoserine + Reduced thioredoxin + Thiosulfate in the cytosol. HCYSS2, encoded by k141_57_125.
- O Acetyl L homoserine + Hydrogen sulfide => Acetate + H+ + L-Homocysteine in the cytosol. O acetylhomoserine  thiol  lyase (EC 2.5.1.49), encoded by k141_57_125.
- O Acetyl L homoserine + L-Cysteine <=> Acetate + L-Cystathionine + H+ in the cytosol. Metb1 (rev) (EC 2.5.1.48), encoded by k141_57_125.
- L-Cystathionine + H2O => 2-Oxobutanoate + L-Cysteine + Ammonium in the cytosol. Cystathionine g lyase (EC 4.4.1.1), encoded by k141_57_125.
- L-Cysteine + O-Succinyl-L-homoserine => L-Cystathionine + H+ + Succinate in the cytosol. O-succinylhomoserine lyase (L-cysteine) (EC 2.5.1.48), encoded by k141_57_125.
- L-Cystathionine + H2O => L-Homocysteine + Ammonium + Pyruvate in the cytosol. Cystathionine b-lyase (EC 4.4.1.8), encoded by k141_28_24 or k141_57_125.
- S-Adenosyl-L-homocysteine + H2O <=> Adenosine + L-Homocysteine in the cytosol. Adenosylhomocysteinase (EC 3.3.1.1), encoded by k141_13_91.
- L-Homocysteine + L-Serine => L-Cystathionine + H2O in the cytosol. Cystathionine beta synthase (EC 4.2.1.22), encoded by k141_21_122.
- S-Adenosyl-L-methionine + L-Homocysteine => S-Adenosyl-L-homocysteine + H+ + L-Methionine in the cytosol. Homocysteine S-methyltransferase (EC 2.1.1.10), encoded by k141_23_183 or k141_38_49.
- S-Adenosyl-L-methionine + Cytosine <=> 5-Methylcytosine + S-Adenosyl-L-homocysteine + H+ in the cytosol. Cytosine 5 methyltransferase (EC 2.1.1.37), encoded by k141_57_96.
- ATP + H2O + L-Methionine => S-Adenosyl-L-methionine + Phosphate + Diphosphate in the cytosol. Methionine adenosyltransferase (EC 2.5.1.6), encoded by k141_56_42.
- H2O + L-Methionine => 2-Oxobutanoate + Methanethiol + Ammonium in the cytosol. Methionine g lyase (EC 4.4.1.11), encoded by k141_57_125.
- Hydrogen peroxide + L-Methionine => H2O + L-Methionine Sulfoxide in the cytosol. Methionine oxidation (spontaneous), spontaneous (no gene).
- L-Methionine Sulfoxide + Reduced thioredoxin => H2O + L-Methionine + Oxidized thioredoxin in the cytosol. L-methionine-S-oxide reductase (EC 1.8.4.13, 1.8.4.14), encoded by k141_28_17 or k141_57_36 or (k141_28_17 and k141_57_36).
- Hydrogen peroxide + L-Methionine => H2O + L-methionine-R-sulfoxide in the cytosol. Methionine oxidation 2 (spontaneous), spontaneous (no gene).
- L-methionine-R-sulfoxide + Reduced thioredoxin => H2O + L-Methionine + Oxidized thioredoxin in the cytosol. L-methionine-R-sulfoxide reductase (EC 1.8.4.14), encoded by k141_28_17 or k141_57_36 or (k141_28_17 and k141_57_36).
- L-Homocysteine + 5 Methyltetrahydropteroyltri L glutamate C25H36N8O12 <=> Tetrahydropteroyltri L glutamate C24H34N8O12 + L-Methionine in the cytosol. MS_1, encoded by k141_28_58.
- 5-Methyltetrahydrofolate + L-Homocysteine => H+ + L-Methionine + 5,6,7,8-Tetrahydrofolate in the cytosol. Methionine synthase (EC 2.1.1.13), encoded by k141_38_49.
- Hydrogen sulfide + O-Succinyl-L-homoserine <=> L-Homocysteine + Succinate + H+ in the cytosol. O succinylhomoserine lyase  H2S (EC 2.5.1.-, 2.5.1.48), encoded by k141_57_125.
- Hydrogen sulfide + O-Succinyl-L-homoserine <=> H+ + L-Homocysteine + Succinate in the cytosol. O-succinylhomoserine lyase (H2S) (EC 2.5.1.-, 2.5.1.48), encoded by k141_57_125.
- H2O + O-Succinyl-L-homoserine => 2-Oxobutanoate + H+ + Ammonium + Succinate in the cytosol. O succinylhomoserine lyase  elimination   reversible (EC 2.5.1.48, 4.2.99.9), encoded by k141_57_125.

Genes: k141_13_91, k141_57_125, k141_21_122, k141_28_24, k141_57_96, k141_23_183, k141_38_49, k141_57_126, k141_56_42, k141_28_17, k141_57_36, k141_28_58